Bisphenol degradation in Macrococcus caseolyticus (strain JCSC5402)
Subsystem of Path2Models BMID000000140841, a genome-scale metabolic model of Macrococcus caseolyticus (strain JCSC5402). It holds 1 reaction and 1 gene.
The model assigns no subsystems; reactions are grouped by the KEGG pathway of their KEGG reaction, so a group may be only a fragment of its pathway. Arrows are two-way because the pipeline did not curate directions.

1. R06891, EC 1.1.1.-
   H(+) + NADH(2-) + 4'-hydroxyacetophenone ⇌ 4-(1-hydroxyethyl)phenol + NAD(+)  (intracellular)
   Genes: MCCL_0585